pyruvate fermentation to propanoate II (acrylate pathway) in an organism or community that the file does not name
Subsystem of GCA_000018045.1 (dienerlab/2026_strain_course), a genome-scale metabolic model of an organism or community that the file does not name. It holds 3 reactions and 3 genes.

- Propionate + Lactoyl-CoA ⇌ H+ + L-Lactate + Propionyl-CoA in the cytosol. lactoyl-CoA:propanoate CoA-transferase (EC 2.8.3.1), encoded by (CP000822_1_459 and CP000822_1_460) or CP000822_1_3961. KEGG R01449; MetaNetX MNXR106999.
- Acetyl-CoA + Propionate ⇌ Acetate + Propionyl-CoA in the cytosol. Acetyl-CoA:propanoate CoA-transferase (EC 2.8.3.1), encoded by (CP000822_1_459 and CP000822_1_460) or CP000822_1_3961. KEGG R00928; MetaNetX MNXR106755.
- Acetate + Lactoyl-CoA ⇌ H+ + L-Lactate + Acetyl-CoA in the cytosol. rxn03798 (EC 2.8.3.1), encoded by (CP000822_1_459 and CP000822_1_460) or CP000822_1_3961. KEGG R05508; MetaNetX MNXR109644.

Genes: CP000822_1_459, CP000822_1_460, CP000822_1_3961